A KEGG organism pathway
Organism: Francisella tularensis subsp. holarctica OSU18 (Prokaryotes > Bacteria > other Gammaproteobacteria > Francisella)
Projected from a reference pathway through KEGG orthologs, so not all of it need apply to this organism.

[Reactions]
L-Methionine => S-Adenosyl-L-methionine. Orthophosphate + Diphosphate + S-Adenosyl-L-methionine <=> ATP + L-Methionine + H2O (R00177, EC 2.5.1.6). Catalysed by S-adenosylmethionine synthetase: metK (FTH_1678).
S-Adenosyl-L-methionine => S-Adenosylmethioninamine. S-Adenosyl-L-methionine + H+ <=> S-Adenosylmethioninamine + CO2 (R00178, EC 4.1.1.50). Catalysed by S-adenosylmethionine decarboxylase: speH (FTH_0497).
S-Adenosylmethioninamine => 5'-Methylthioadenosine. S-Adenosylmethioninamine + Putrescine <=> 5'-Methylthioadenosine + Spermidine (R01920, EC 2.5.1.16). Catalysed by spermidine synthase: speE (FTH_0498).
5'-Methylthioadenosine => 5-Methylthio-D-ribose. 5'-Methylthioadenosine + H2O <=> Adenine + 5-Methylthio-D-ribose (R01401, EC 3.2.2.9). Catalysed by adenosylhomocysteine/aminodeoxyfutalosine nucleosidase: FTH_0460.
5'-Methylthioadenosine => S-Methyl-5-thio-D-ribose 1-phosphate. 5'-Methylthioadenosine + Orthophosphate <=> Adenine + S-Methyl-5-thio-D-ribose 1-phosphate (R01402, EC 2.4.2.28). Catalysed by purine-nucleoside/S-methyl-5'-thioadenosine phosphorylase / adenosine deaminase: FTH_0862.
S-Adenosyl-L-homocysteine => S-Ribosyl-L-homocysteine. S-Adenosyl-L-homocysteine + H2O <=> S-Ribosyl-L-homocysteine + Adenine (R00194, EC 3.2.2.9). Catalysed by adenosylhomocysteine/aminodeoxyfutalosine nucleosidase: FTH_0460.
2-Oxobutanoate <=> (S)-2-Aminobutanoate. (S)-2-Aminobutanoate + 2-Oxoglutarate <=> 2-Oxobutanoate + L-Glutamate (R10991, EC 2.6.1.42). Catalysed by branched-chain amino acid aminotransferase: ilvE (FTH_0122).
(S)-2-Aminobutanoate => gamma-L-Glutamyl-L-2-aminobutyrate. ATP + L-Glutamate + (S)-2-Aminobutanoate <=> ADP + Orthophosphate + gamma-L-Glutamyl-L-2-aminobutyrate (R10993, EC 6.3.2.2). Catalysed by glutamate---cysteine ligase: gshA (FTH_1276).
gamma-L-Glutamyl-L-2-aminobutyrate => Ophthalmate. ATP + gamma-L-Glutamyl-L-2-aminobutyrate + Glycine <=> ADP + Orthophosphate + Ophthalmate (R10994, EC 6.3.2.3). Catalysed by glutathione synthase: gshB (FTH_1256).
3-Sulfino-L-alanine <=> L-Alanine + Sulfur dioxide (R00863, EC 4.1.1.12). Catalysed by aspartate 4-decarboxylase: aspD (FTH_0320).
3-Sulfino-L-alanine => 3-Sulfinylpyruvate. 3-Sulfino-L-alanine + 2-Oxoglutarate <=> 3-Sulfinylpyruvate + L-Glutamate (R02619, EC 2.6.1.1). Catalysed by aspartate aminotransferase: aat (FTH_0783), FTH_0378.
Mercaptopyruvate => Pyruvate. Mercaptopyruvate + Thioredoxin <=> Hydrogen sulfide + Pyruvate + Thioredoxin disulfide (R03105, EC 2.8.1.2). Catalysed by thiosulfate/3-mercaptopyruvate sulfurtransferase: FTH_0010.
L-Cysteine <=> Mercaptopyruvate. L-Cysteine + 2-Oxoglutarate <=> Mercaptopyruvate + Glutamate (R00896, EC 2.6.1.1). Catalysed by aspartate aminotransferase: aat, FTH_0378.
L-Cysteate <=> 3-Sulfopyruvate. L-Cysteate + 2-Oxoglutarate <=> 3-Sulfopyruvate + L-Glutamate (R02433, EC 2.6.1.1). Catalysed by aspartate aminotransferase: aat, FTH_0378.
L-Serine => Dehydroalanine. L-Serine <=> Dehydroalanine + H2O (R00590, EC 4.3.1.17). Catalysed by L-serine dehydratase: sdaA_tdcB (FTH_1299).
O-Phospho-L-serine <=> 3-Phosphonooxypyruvate. O-Phospho-L-serine + 2-Oxoglutarate <=> 3-Phosphonooxypyruvate + L-Glutamate (R04173, EC 2.6.1.52). Catalysed by phosphoserine aminotransferase: serC (FTH_0993).
3-Phosphonooxypyruvate <=> 3-Phospho-D-glycerate. 3-Phospho-D-glycerate + NAD+ <=> 3-Phosphonooxypyruvate + NADH + H+ (R01513, EC 1.1.1.95). Catalysed by D-3-phosphoglycerate dehydrogenase / 2-oxoglutarate reductase: serA (FTH_0716).
1-Aminocyclopropane-1-carboxylate => 2-Oxobutanoate. 1-Aminocyclopropane-1-carboxylate + H2O <=> 2-Oxobutanoate + Ammonia (R00997, EC 3.5.99.7). Catalysed by 1-aminocyclopropane-1-carboxylate deaminase: FTH_0847.
(2R)-3-Sulfolactate <=> 3-Sulfopyruvate. (2R)-3-Sulfolactate + NAD+ <=> 3-Sulfopyruvate + NADH + H+ (R07136, EC 1.1.1.37). Catalysed by malate dehydrogenase: mdh (FTH_0966).

This pathway is Cysteine and methionine metabolism - Francisella tularensis subsp. holarctica OSU18.
KEGG pathway fth00270
Class: Metabolism > Amino acid metabolism
